Path2Models BMID000000141198: Nitrogen metabolism
Organism: Corynebacterium aurimucosum (strain ATCC 700975 / DSM 44827 / CN-1)
9 reactions and 11 genes.
The model assigns no subsystems; reactions are grouped by the KEGG pathway of their KEGG reaction, so a group may be only a fragment of its pathway. Arrows are two-way because the pipeline did not curate directions.

- H(+) + L-glutamine zwitterion + ADP + phosphate ⇌ NH4(+) + ATP + L-glutamate in the intracellular. L-Glutamate:ammonia ligase (ADP-forming) (EC 6.3.1.2), encoded by glnA [cauri_1720] or glnA [cauri_1738] or CAURI_RS08890 [cauri_1708] or MetaCyc_GMCS_1095_MONOMER or MetaCyc_GMCS_1114_MONOMER.
- H2O + NADP(+) + L-glutamate ⇌ H(+) + NH4(+) + 2-oxoglutarate + NADPH in the intracellular. L-Glutamate:NADP+ oxidoreductase (deaminating) (EC 1.4.1.13, 1.4.1.2, 1.4.1.3, 1.4.1.4), encoded by gdhA [cauri_1607] or MetaCyc_GMCS_2566_MONOMER.
- H2O + NAD(+) + L-glutamate ⇌ H(+) + NADH(2-) + NH4(+) + 2-oxoglutarate in the intracellular. L-glutamate:NAD+ oxidoreductase (deaminating) (EC 1.4.1.2, 1.4.1.3, 1.4.1.4), encoded by gdhA [cauri_1607].
- H(+) + NADH(2-) + 2-oxoglutarate + L-glutamine zwitterion ⇌ NAD(+) + 2 L-glutamate in the intracellular. L-glutamate:NAD+ oxidoreductase (transaminating) (EC 1.4.1.14), encoded by gdhA [cauri_1607] or asnB [cauri_1702].
- H(+) + 2-oxoglutarate + L-glutamine zwitterion + NADPH ⇌ NADP(+) + 2 L-glutamate in the intracellular. L-Glutamate:NADP+ oxidoreductase (transaminating) (EC 1.4.1.13), encoded by gdhA [cauri_1607] or asnB [cauri_1702].
- H2O + nitric oxide + ferricytochrome c ⇌ H(+) + nitrite + ferrocytochrome c in the intracellular. nitric-oxide:ferricytochrome-c oxidoreductase (EC 1.7.2.1), encoded by CAURI_RS05540 [cauri_1056].
- H(+) + nitrite + H2O + flavin mononucleotide + acetaldehyde ⇌ FMNH2 + nitroethane + dioxygen in the intracellular. ethylnitronate:oxygen 2-oxidoreductase (nitrite-forming) (EC 1.13.12.16), encoded by CAURI_RS03355 [cauri_0631] or CAURI_RS04670 [cauri_0886].
- H2O + nitric oxide + an oxidized azurin ⇌ H(+) + nitrite + a reduced azurin in the intracellular. nitric-oxide:oxidized azurin oxidoreductase (EC 1.7.2.1), encoded by CAURI_RS05540 [cauri_1056].
- H(+) + bicarbonate ⇌ CO(2) + H2O in the intracellular. carbonate hydro-lyase (carbon-dioxide-forming) (EC 1.6.5.4, 4.2.1.1), encoded by CAURI_RS11645 [cauri_2220].

Genes: gdhA, MetaCyc_GMCS_2566_MONOMER, glnA, CAURI_RS08890, MetaCyc_GMCS_1095_MONOMER, MetaCyc_GMCS_1114_MONOMER, CAURI_RS03355, CAURI_RS04670, CAURI_RS05540, CAURI_RS11645, asnB